# Biosynthesis of secondary metabolites - Prochlorococcus marinus MIT 9215 (part 2 of 2)
KEGG pathway pmh01110
Organism: Prochlorococcus marinus MIT 9215 (Prokaryotes > Bacteria > Cyanobacteriota > Prochlorococcus)
Projected from a reference pathway through KEGG orthologs, so not all of it need apply to this organism.

[Further reactions]
* D-Mannose 1-phosphate <=> GDP-mannose. GTP + D-Mannose 1-phosphate <=> Diphosphate + GDP-mannose (R00885, EC 2.7.7.13). Catalysed by mannose-1-phosphate guanylyltransferase: manC (P9215_14171).
* Uroporphyrinogen III <=> Precorrin 2. 2 S-Adenosyl-L-methionine + Uroporphyrinogen III <=> 2 S-Adenosyl-L-homocysteine + Precorrin 2 (R03194, EC 2.1.1.107). Catalysed by uroporphyrin-III C-methyltransferase: cysG (P9215_19671).
* Anthraniloyl-CoA <=> 2-Methylquinolin-4-ol. Anthraniloyl-CoA + 2 Malonyl-CoA <=> 2-Methylquinolin-4-ol + 3 CO2 + 3 CoA (R12049, EC 2.3.1.-). Catalysed by acyl carrier protein: acpP (P9215_18821).
* Indoleglycerol phosphate <=> Indole. Indoleglycerol phosphate <=> Indole + D-Glyceraldehyde 3-phosphate (R02340, EC 4.2.1.20). Catalysed by tryptophan synthase alpha chain: trpA; tryptophan synthase beta chain: trpB.
* L-Methionine <=> S-Adenosyl-L-methionine. Orthophosphate + Diphosphate + S-Adenosyl-L-methionine <=> ATP + L-Methionine + H2O (R00177, EC 2.5.1.6). Catalysed by S-adenosylmethionine synthetase: metK (P9215_03361).
* Acetyl-CoA + Oxaloacetate <=> Citrate. Citrate + CoA <=> Acetyl-CoA + H2O + Oxaloacetate (R00351, EC 2.3.3.1, 2.3.3.5). Catalysed by citrate synthase: gltA (P9215_01791).
* Citrate <=> cis-Aconitate. Citrate <=> cis-Aconitate + H2O (R01325, EC 4.2.1.3). Catalysed by aconitate hydratase 2 / 2-methylisocitrate dehydratase: acnB (P9215_19731).
* cis-Aconitate <=> Isocitrate. Isocitrate <=> cis-Aconitate + H2O (R01900, EC 4.2.1.3). Catalysed by aconitate hydratase 2 / 2-methylisocitrate dehydratase: acnB.
* delta-Carotene <=> alpha-Carotene (R06962, EC 5.5.1.19). Catalysed by lycopene beta-cyclase: P9215_07161, P9215_11991.
* L-Arogenate <=> L-Tyrosine. L-Arogenate + NADP+ <=> L-Tyrosine + CO2 + NADPH + H+ (R00733, EC 1.3.1.78). Catalysed by arogenate dehydrogenase (NADP+): tyrA (P9215_18371).
* L-Arogenate <=> L-Phenylalanine. L-Arogenate <=> L-Phenylalanine + H2O + CO2 (R00691, EC 4.2.1.51). Catalysed by prephenate dehydratase: pheA.
* 2-Methyl-6-solanyl-1,4-benzoquinol <=> Plastoquinol-9. S-Adenosyl-L-methionine + 2-Methyl-6-solanyl-1,4-benzoquinol <=> S-Adenosyl-L-homocysteine + Plastoquinol-9 (R10709, EC 2.1.1.295). Catalysed by MPBQ/MSBQ methyltransferase: P9215_17731.
* trans,trans-Farnesyl diphosphate <=> di-trans,poly-cis-Undecaprenyl diphosphate. trans,trans-Farnesyl diphosphate + 8 Isopentenyl diphosphate <=> di-trans,poly-cis-Undecaprenyl diphosphate + 8 Diphosphate (R06447, EC 2.5.1.31). Catalysed by undecaprenyl diphosphate synthase: uppS (P9215_12281).
* Acyl-carrier protein + Malonyl-CoA <=> Malonyl-[acyl-carrier protein]. Malonyl-CoA + Acyl-carrier protein <=> CoA + Malonyl-[acyl-carrier protein] (R01626, EC 2.3.1.39). Catalysed by [acyl-carrier-protein] S-malonyltransferase: fabD (P9215_01541).
* Acetyl-CoA <=> Malonyl-CoA. ATP + Acetyl-CoA + HCO3- <=> ADP + Orthophosphate + Malonyl-CoA (R00742, EC 6.4.1.2). Catalysed by acetyl-CoA carboxylase, biotin carboxylase subunit: accC (P9215_00721); acetyl-CoA carboxylase carboxyl transferase subunit alpha: accA (P9215_06151); acetyl-CoA carboxylase carboxyl transferase subunit beta: accD (P9215_08791); acetyl-CoA carboxylase biotin carboxyl carrier protein: accB (P9215_00261).
* Acetaldehyde <=> Acetate. Acetaldehyde + NAD+ + H2O <=> Acetate + NADH + H+ (R00710, EC 1.2.1.3). Catalysed by aldehyde dehydrogenase (NAD+): P9215_03571.
* Acetate <=> Acetyl-CoA. ATP + Acetate + CoA <=> AMP + Diphosphate + Acetyl-CoA (R00235, EC 6.2.1.1). Catalysed by acetyl-CoA synthetase: acs (P9215_07011).
* Malonyl-CoA <=> Dodecanoyl-[acyl-carrier protein]. Malonyl-CoA + Acetyl-CoA <=> Dodecanoyl-[acyl-carrier protein] (R11671). Catalysed by 3-oxoacyl-[acyl-carrier protein] reductase: P9215_04181, fabG (P9215_05331); enoyl-[acyl-carrier protein] reductase I: fabI (P9215_03071); [acyl-carrier-protein] S-malonyltransferase: fabD.
* L-Aspartate <=> Oxaloacetate. L-Aspartate + 2-Oxoglutarate <=> Oxaloacetate + L-Glutamate (R00355, EC 2.6.1.1). Catalysed by aspartate aminotransferase: aspC.
* Pyruvate <=> Phosphoenolpyruvate. ATP + Pyruvate <=> ADP + Phosphoenolpyruvate (R00200, EC 2.7.1.40). Catalysed by pyruvate kinase: pykF (P9215_09791), P9215_14231.
* Pyruvate <=> Acetyl-CoA. Pyruvate + CoA + NAD+ <=> Acetyl-CoA + CO2 + NADH + H+ (R00209, EC 1.2.1.104). Catalysed by pyruvate dehydrogenase E1 component subunit alpha: acoA (P9215_15161); pyruvate dehydrogenase E1 component subunit beta: pdhB (P9215_09601); dihydrolipoyl dehydrogenase: lpd; pyruvate dehydrogenase E2 component (dihydrolipoyllysine-residue acetyltransferase): odhB (P9215_04811).
* L-Tyrosine <=> 3-(4-Hydroxyphenyl)pyruvate. L-Tyrosine + 2-Oxoglutarate <=> 3-(4-Hydroxyphenyl)pyruvate + L-Glutamate (R00734, EC 2.6.1.1, 2.6.1.9). Catalysed by aspartate aminotransferase: aspC; histidinol-phosphate aminotransferase: hisC.
* Geranylgeranyl diphosphate <=> Phytyl diphosphate. Geranylgeranyl diphosphate + 3 H+ + 3 NADPH <=> Phytyl diphosphate + 3 NADP+ (R02063, EC 1.3.1.83). Catalysed by geranylgeranyl diphosphate/geranylgeranyl-bacteriochlorophyllide a reductase: chlP (P9215_08541).
* Geranylgeranyl diphosphate <=> all-trans-Nonaprenyl diphosphate. Geranylgeranyl diphosphate + 5 Isopentenyl diphosphate <=> all-trans-Nonaprenyl diphosphate + 5 Diphosphate (R09251, EC 2.5.1.85). Catalysed by all-trans-nonaprenyl-diphosphate synthase: sds (P9215_07001).
* all-trans-Neurosporene <=> beta-Zeacarotene (R04801, EC 5.5.1.19). Catalysed by lycopene beta-cyclase: P9215_07161, P9215_11991.
* Dimethylallyl diphosphate <=> tRNA containing 6-isopentenyladenosine. Dimethylallyl diphosphate + tRNA adenine <=> Diphosphate + tRNA containing 6-isopentenyladenosine (R01122, EC 2.5.1.75). Catalysed by tRNA dimethylallyltransferase: miaA (P9215_19091).
* Dimethylallyl diphosphate <=> 1-Hydroxy-2-methyl-2-butenyl 4-diphosphate. Dimethylallyl diphosphate + 2 Oxidized ferredoxin + H2O <=> 1-Hydroxy-2-methyl-2-butenyl 4-diphosphate + 2 Reduced ferredoxin + 2 H+ (R08210, EC 1.17.7.4). Catalysed by 4-hydroxy-3-methylbut-2-en-1-yl diphosphate reductase: lytB.
* 2-Oxoglutarate <=> Succinyl-CoA. 2-Oxoglutarate + CoA + NAD+ <=> Succinyl-CoA + CO2 + NADH + H+ (R08549, EC 1.2.1.105). Catalysed by dihydrolipoyl dehydrogenase: lpd.
* L-Glutamate <=> L-Glutamyl 5-phosphate. ATP + L-Glutamate <=> ADP + L-Glutamyl 5-phosphate (R00239, EC 2.7.2.11). Catalysed by glutamate 5-kinase: proB (P9215_08831).
* L-Glutamate <=> N-Acetyl-L-glutamate. Acetyl-CoA + L-Glutamate <=> CoA + N-Acetyl-L-glutamate (R00259, EC 2.3.1.1). Catalysed by glutamate N-acetyltransferase / amino-acid N-acetyltransferase: argJ (P9215_00601).
* N-Acetyl-L-glutamate <=> N-Acetyl-L-glutamate 5-phosphate. ATP + N-Acetyl-L-glutamate <=> ADP + N-Acetyl-L-glutamate 5-phosphate (R02649, EC 2.7.2.8). Catalysed by acetylglutamate kinase: argB (P9215_05811).
* Links L-2,4-Diaminobutanoate and 1,3-Diaminopropane. L-2,4-Diaminobutanoate <=> 1,3-Diaminopropane + CO2 (R07650, EC 4.1.1.86). Catalysed by L-2,4-diaminobutyrate decarboxylase: gadB (P9215_09731).
* Uroporphyrinogen I <=> Coproporphyrinogen I. Uroporphyrinogen I <=> Coproporphyrinogen I + 4 CO2 (R04972, EC 4.1.1.37). Catalysed by uroporphyrinogen decarboxylase: hemE.
* Protoporphyrin <=> Magnesium protoporphyrin. ATP + Protoporphyrin + Magnesium cation + H2O <=> ADP + Orthophosphate + Magnesium protoporphyrin + 2 H+ (R03877, EC 6.6.1.1). Catalysed by magnesium chelatase subunit H: chlH (P9215_10711); magnesium chelatase subunit D: chlD (P9215_03131); magnesium chelatase subunit I: chlI (P9215_11901).
* Magnesium protoporphyrin <=> Magnesium protoporphyrin monomethyl ester. S-Adenosyl-L-methionine + Magnesium protoporphyrin <=> S-Adenosyl-L-homocysteine + Magnesium protoporphyrin monomethyl ester (R04237, EC 2.1.1.11). Catalysed by magnesium-protoporphyrin O-methyltransferase: chlM (P9215_01861).
* Magnesium protoporphyrin monomethyl ester <=> 13(1)-Hydroxy-magnesium-protoporphyrin IX 13-monomethyl ester. Magnesium protoporphyrin monomethyl ester + NADPH + H+ + Oxygen <=> 13(1)-Hydroxy-magnesium-protoporphyrin IX 13-monomethyl ester + NADP+ + H2O (R06265, EC 1.14.13.81). Catalysed by magnesium-protoporphyrin IX monomethyl ester (oxidative) cyclase: pniL34 (P9215_10571).
* 13(1)-Hydroxy-magnesium-protoporphyrin IX 13-monomethyl ester <=> 13(1)-Oxo-magnesium-protoporphyrin IX 13-monomethyl ester. 13(1)-Hydroxy-magnesium-protoporphyrin IX 13-monomethyl ester + NADPH + H+ + Oxygen <=> 13(1)-Oxo-magnesium-protoporphyrin IX 13-monomethyl ester + NADP+ + 2 H2O (R06266, EC 1.14.13.81). Catalysed by magnesium-protoporphyrin IX monomethyl ester (oxidative) cyclase: pniL34.
* 13(1)-Oxo-magnesium-protoporphyrin IX 13-monomethyl ester <=> Divinylprotochlorophyllide. 13(1)-Oxo-magnesium-protoporphyrin IX 13-monomethyl ester + NADPH + H+ + Oxygen <=> Divinylprotochlorophyllide + NADP+ + 2 H2O (R06267, EC 1.14.13.81). Catalysed by magnesium-protoporphyrin IX monomethyl ester (oxidative) cyclase: pniL34.
* Heme <=> Biliverdin. Heme + 3 [Reduced NADPH---hemoprotein reductase] + 3 Oxygen <=> Biliverdin + CO + Fe2+ + 3 [Oxidized NADPH---hemoprotein reductase] + 3 H2O (R00311, EC 1.14.14.18). Catalysed by heme oxygenase 1: ho1 (P9215_18671).
* Biliverdin <=> (3Z)-Phycocyanobilin. Biliverdin + 4 Reduced ferredoxin <=> (3Z)-Phycocyanobilin + 4 Oxidized ferredoxin (R05817, EC 1.3.7.5). Catalysed by phycocyanobilin:ferredoxin oxidoreductase: pcyA (P9215_08411).
* Biliverdin <=> 15,16-Dihydrobiliverdin. Biliverdin + Reduced ferredoxin <=> 15,16-Dihydrobiliverdin + Oxidized ferredoxin (R05818, EC 1.3.7.2). Catalysed by 15,16-dihydrobiliverdin:ferredoxin oxidoreductase: pebA (P9215_18661).
* 15,16-Dihydrobiliverdin <=> (3Z)-Phycoerythrobilin. 15,16-Dihydrobiliverdin + Reduced ferredoxin <=> (3Z)-Phycoerythrobilin + Oxidized ferredoxin (R05819, EC 1.3.7.3). Catalysed by phycoerythrobilin:ferredoxin oxidoreductase: pebB (P9215_18651).
* Heme <=> Heme O. Heme + H2O + trans,trans-Farnesyl diphosphate <=> Heme O + Diphosphate (R07411, EC 2.5.1.141). Catalysed by heme o synthase: ctaB (P9215_05271).
* Heme O <=> Heme A. Heme O + H2O + 2 Acceptor <=> Heme A + 2 Reduced acceptor (R07412, EC 1.17.99.9). Catalysed by heme a synthase: ctaA (P9215_05261).
* Heme <=> Biliverdin. Heme + 6 Reduced ferredoxin + 3 Oxygen + 6 H+ <=> Biliverdin + Fe2+ + CO + 6 Oxidized ferredoxin + 3 H2O (R11579, EC 1.14.15.20). Catalysed by heme oxygenase (biliverdin-producing, ferredoxin): ho1.
* 3-Phospho-D-glycerate <=> 3-Phospho-D-glyceroyl phosphate. ATP + 3-Phospho-D-glycerate <=> ADP + 3-Phospho-D-glyceroyl phosphate (R01512, EC 2.7.2.3). Catalysed by phosphoglycerate kinase: pgk (P9215_02131).
* 3-Phospho-D-glycerate <=> 3-Phosphonooxypyruvate. 3-Phospho-D-glycerate + NAD+ <=> 3-Phosphonooxypyruvate + NADH + H+ (R01513, EC 1.1.1.95). Catalysed by D-3-phosphoglycerate dehydrogenase / 2-oxoglutarate reductase: serA (P9215_15831).
* L-Serine <=> Pyruvate. L-Serine <=> Pyruvate + Ammonia (R00220, EC 4.3.1.19). Catalysed by threonine dehydratase: ilvA (P9215_09841).
* L-Homocysteine <=> L-Methionine. 5-Methyltetrahydrofolate + L-Homocysteine <=> Tetrahydrofolate + L-Methionine (R00946, EC 2.1.1.13). Catalysed by 5-methyltetrahydrofolate--homocysteine methyltransferase: metH (P9215_10151).
* 2-(2'-Methylthio)ethylmalic acid <=> 3-(2'-Methylthio)ethylmalic acid (R08620, EC 4.2.1.170). Catalysed by 3-isopropylmalate/(R)-2-methylmalate dehydratase large subunit: leuC.
* 2-Oxo-5-methylthiopentanoic acid <=> Homomethionine. 2-Oxo-5-methylthiopentanoic acid + L-Amino acid <=> Homomethionine + 2-Oxo acid (R08622, EC 2.6.1.-). Catalysed by branched-chain amino acid aminotransferase: ilvE, P9215_19661.
* 2-Phospho-D-glycerate <=> Phosphoenolpyruvate. 2-Phospho-D-glycerate <=> Phosphoenolpyruvate + H2O (R00658, EC 4.2.1.11). Catalysed by enolase 1/2/3: eno (P9215_02271).
* 2-Phospho-D-glycerate <=> 3-Phospho-D-glycerate (R01518, EC 5.4.2.12). Catalysed by 2,3-bisphosphoglycerate-independent phosphoglycerate mutase: gpmI (P9215_17011).
* Ammonia <=> L-Glutamine. L-Glutamine + H2O <=> L-Glutamate + Ammonia (R00256, EC 3.5.1.2, 6.3.5.5). Catalysed by carbamoyl-phosphate synthase large subunit: carB; carbamoyl-phosphate synthase small subunit: carA; phosphoribosylformylglycinamidine synthase subunit PurQ / glutaminase: purL (P9215_08751).
* L-Proline <=> (S)-1-Pyrroline-5-carboxylate. L-Proline + NAD+ <=> (S)-1-Pyrroline-5-carboxylate + NADH + H+ (R01248, EC 1.5.1.2). Catalysed by pyrroline-5-carboxylate reductase: proC (P9215_04731).
* L-Proline <=> (S)-1-Pyrroline-5-carboxylate. L-Proline + NADP+ <=> (S)-1-Pyrroline-5-carboxylate + NADPH + H+ (R01251, EC 1.5.1.2). Catalysed by pyrroline-5-carboxylate reductase: proC.
* Links D-Glyceraldehyde and D-Glycerate. D-Glyceraldehyde + NAD+ + H2O <=> D-Glycerate + NADH + H+ (R01752, EC 1.2.1.3). Catalysed by aldehyde dehydrogenase (NAD+): P9215_03571.
* Links Triacylglycerol and 1,2-Diacyl-sn-glycerol. Triacylglycerol + H2O <=> 1,2-Diacyl-sn-glycerol + Fatty acid (R02250, EC 3.1.1.3). Catalysed by triacylglycerol lipase: P9215_06741.
* Phosphatidate <=> CDP-diacylglycerol. CTP + Phosphatidate <=> Diphosphate + CDP-diacylglycerol (R01799, EC 2.7.7.41). Catalysed by phosphatidate cytidylyltransferase: cdsA (P9215_12211).
* Phosphatidate <=> 1-Acyl-sn-glycerol 3-phosphate. Phosphatidate + CoA <=> 1-Acyl-sn-glycerol 3-phosphate + Acyl-CoA (R02241, EC 2.3.1.51). Catalysed by 1-acyl-sn-glycerol-3-phosphate acyltransferase: plsC (P9215_01551).
* 1,2-Diacyl-sn-glycerol <=> Phosphatidate. ATP + 1,2-Diacyl-sn-glycerol <=> ADP + Phosphatidate (R02240, EC 2.7.1.107). Catalysed by diacylglycerol kinase (ATP): dgkA (P9215_02011).
* Links 1,2-Diacyl-sn-glycerol and Sulfoquinovosyldiacylglycerol. UDP-6-sulfoquinovose + 1,2-Diacyl-sn-glycerol <=> Sulfoquinovosyldiacylglycerol + UDP (R06867). Catalysed by sulfoquinovosyltransferase: P9215_19391.
* ADP <=> ATP. ATP + NDP <=> ADP + Nucleoside triphosphate (R00331, EC 2.7.4.6). Catalysed by nucleoside-diphosphate kinase: ndk (P9215_00561).
* L-Glutamate 5-semialdehyde <=> L-Glutamyl 5-phosphate. L-Glutamate 5-semialdehyde + Orthophosphate + NADP+ <=> L-Glutamyl 5-phosphate + NADPH + H+ (R03313, EC 1.2.1.41). Catalysed by glutamate-5-semialdehyde dehydrogenase: proA (P9215_06721).
* N-Acetyl-L-glutamate 5-semialdehyde <=> N-Acetyl-L-glutamate 5-phosphate. N-Acetyl-L-glutamate 5-semialdehyde + Orthophosphate + NADP+ <=> N-Acetyl-L-glutamate 5-phosphate + NADPH + H+ (R03443, EC 1.2.1.38). Catalysed by N-acetyl-gamma-glutamyl-phosphate reductase: argC (P9215_10001).
* S-Adenosylmethioninamine + Putrescine <=> Spermidine. S-Adenosylmethioninamine + Putrescine <=> 5'-Methylthioadenosine + Spermidine (R01920, EC 2.5.1.16). Catalysed by spermidine synthase: speE (P9215_19581).
* sn-Glycerol 3-phosphate <=> 1-Acyl-sn-glycerol 3-phosphate. Acyl phosphate + sn-Glycerol 3-phosphate <=> 1-Acyl-sn-glycerol 3-phosphate + Orthophosphate (R12241, EC 2.3.1.275). Catalysed by acyl phosphate:glycerol-3-phosphate acyltransferase: P9215_15561.
* D-Ribulose 5-phosphate <=> D-Xylulose 5-phosphate (R01529, EC 5.1.3.1). Catalysed by ribulose-phosphate 3-epimerase: rpe (P9215_08601).
* 2-Polyprenyl-6-methoxyphenol <=> 2-Polyprenyl-6-methoxy-1,4-benzoquinone. 2-Polyprenyl-6-methoxyphenol + Oxygen <=> 2-Polyprenyl-6-methoxy-1,4-benzoquinone + H2O (R08773, EC 1.14.13.-). Catalysed by 2-octaprenyl-6-methoxyphenol hydroxylase: ubiH.
* D-Fructose 1,6-bisphosphate <=> Glycerone phosphate + D-Glyceraldehyde 3-phosphate (R01068, EC 4.1.2.13). Catalysed by fructose-bisphosphate aldolase, class I: P9215_08761.
* D-Glyceraldehyde 3-phosphate <=> Glycerone phosphate (R01015, EC 5.3.1.1). Catalysed by triosephosphate isomerase (TIM): tpi (P9215_10731).
* D-Glyceraldehyde 3-phosphate <=> 3-Phospho-D-glyceroyl phosphate. D-Glyceraldehyde 3-phosphate + Orthophosphate + NAD+ <=> 3-Phospho-D-glyceroyl phosphate + NADH + H+ (R01061, EC 1.2.1.59). Catalysed by glyceraldehyde-3-phosphate dehydrogenase (NAD(P)+) (phosphorylating): gap2 (P9215_00221).
* D-Glyceraldehyde 3-phosphate <=> 3-Phospho-D-glyceroyl phosphate. D-Glyceraldehyde 3-phosphate + Orthophosphate + NADP+ <=> 3-Phospho-D-glyceroyl phosphate + NADPH + H+ (R01063, EC 1.2.1.59). Catalysed by glyceraldehyde-3-phosphate dehydrogenase (NAD(P)+) (phosphorylating): gap2.
* D-Glyceraldehyde 3-phosphate + D-Fructose 6-phosphate <=> D-Erythrose 4-phosphate + D-Xylulose 5-phosphate. D-Fructose 6-phosphate + D-Glyceraldehyde 3-phosphate <=> D-Erythrose 4-phosphate + D-Xylulose 5-phosphate (R01067, EC 2.2.1.1). Catalysed by transketolase: tktA (P9215_18841).
* D-Glyceraldehyde 3-phosphate + Sedoheptulose 7-phosphate <=> D-Xylulose 5-phosphate + D-Ribose 5-phosphate. Sedoheptulose 7-phosphate + D-Glyceraldehyde 3-phosphate <=> D-Ribose 5-phosphate + D-Xylulose 5-phosphate (R01641, EC 2.2.1.1). Catalysed by transketolase: tktA.
* D-Ribose 5-phosphate <=> 5-Phospho-alpha-D-ribose 1-diphosphate. ATP + D-Ribose 5-phosphate <=> AMP + 5-Phospho-alpha-D-ribose 1-diphosphate (R01049, EC 2.7.6.1). Catalysed by ribose-phosphate pyrophosphokinase: prsA (P9215_12161).
* D-Ribose 5-phosphate <=> D-Ribulose 5-phosphate (R01056, EC 5.3.1.6). Catalysed by ribose 5-phosphate isomerase A: rpiA (P9215_17581).
* D-Glyceraldehyde 3-phosphate + Sedoheptulose 7-phosphate <=> D-Erythrose 4-phosphate + D-Fructose 6-phosphate. Sedoheptulose 7-phosphate + D-Glyceraldehyde 3-phosphate <=> D-Erythrose 4-phosphate + D-Fructose 6-phosphate (R08575, EC 2.2.1.2). Catalysed by transaldolase: tal (P9215_06001).
* D-Fructose 6-phosphate <=> D-Fructose 1,6-bisphosphate. D-Fructose 1,6-bisphosphate + H2O <=> D-Fructose 6-phosphate + Orthophosphate (R00762, EC 3.1.3.11). Catalysed by fructose-1,6-bisphosphatase II / sedoheptulose-1,7-bisphosphatase: glpX (P9215_08611).
* 2-Oxoadipate <=> Glutaryl-CoA. 2-Oxoadipate + CoA + NAD+ <=> Glutaryl-CoA + CO2 + NADH + H+ (R01933, EC 1.2.1.-). Catalysed by dihydrolipoyl dehydrogenase: lpd.
* Indole <=> L-Tryptophan. L-Serine + Indole <=> L-Tryptophan + H2O (R00674, EC 4.2.1.20). Catalysed by tryptophan synthase alpha chain: trpA; tryptophan synthase beta chain: trpB.
* S-Adenosyl-L-methionine <=> S-Adenosylmethioninamine. S-Adenosyl-L-methionine + H+ <=> S-Adenosylmethioninamine + CO2 (R00178, EC 4.1.1.50). Catalysed by S-adenosylmethionine decarboxylase: speD (P9215_18441).
* L-Arginine <=> Agmatine. L-Arginine <=> Agmatine + CO2 (R00566, EC 4.1.1.19). Catalysed by arginine decarboxylase: speA (P9215_00551).
* Agmatine <=> Putrescine. Agmatine + H2O <=> Putrescine + Urea (R01157, EC 3.5.3.11). Catalysed by agmatinase: speB (P9215_19591).
* Isocitrate <=> Oxalosuccinate. Isocitrate + NADP+ <=> Oxalosuccinate + NADPH + H+ (R01899, EC 1.1.1.42). Catalysed by isocitrate dehydrogenase: icd (P9215_18691).
* Oxalosuccinate <=> 2-Oxoglutarate. Oxalosuccinate <=> 2-Oxoglutarate + CO2 (R00268, EC 1.1.1.42). Catalysed by isocitrate dehydrogenase: icd.
* (S)-Malate <=> Oxaloacetate. (S)-Malate + Quinone <=> Oxaloacetate + Hydroquinone (R00361, EC 1.1.5.4). Catalysed by malate dehydrogenase (quinone): mqo (P9215_04961).
* (S)-Malate <=> Fumarate. (S)-Malate <=> Fumarate + H2O (R01082, EC 4.2.1.2). Catalysed by fumarate hydratase, class II: fumC (P9215_17341).
* D-Glucose 1-phosphate <=> alpha-D-Glucose 6-phosphate (R00959, EC 5.4.2.2). Catalysed by phosphoglucomutase: pgm (P9215_00891).
* alpha-D-Glucose 6-phosphate <=> beta-D-Glucose 6-phosphate (R02739, EC 5.3.1.9). Catalysed by glucose-6-phosphate isomerase: pgi (P9215_10021).
* beta-D-Glucose 6-phosphate <=> D-Glucono-1,5-lactone 6-phosphate. beta-D-Glucose 6-phosphate + NADP+ <=> D-Glucono-1,5-lactone 6-phosphate + NADPH + H+ (R02736, EC 1.1.1.363, 1.1.1.49). Catalysed by glucose-6-phosphate 1-dehydrogenase: zwf (P9215_12101).
* D-Glucono-1,5-lactone 6-phosphate <=> 6-Phospho-D-gluconate. D-Glucono-1,5-lactone 6-phosphate + H2O <=> 6-Phospho-D-gluconate (R02035, EC 3.1.1.31). Catalysed by 6-phosphogluconolactonase: nagB (P9215_08651).
* 6-Phospho-D-gluconate <=> D-Ribulose 5-phosphate. 6-Phospho-D-gluconate + NADP+ <=> D-Ribulose 5-phosphate + CO2 + NADPH + H+ (R01528, EC 1.1.1.44). Catalysed by 6-phosphogluconate dehydrogenase: gnd (P9215_08641).
* 6-Phospho-D-gluconate <=> D-Ribulose 5-phosphate. 6-Phospho-D-gluconate + NAD+ <=> D-Ribulose 5-phosphate + CO2 + NADH + H+ (R10221, EC 1.1.1.343). Catalysed by 6-phosphogluconate dehydrogenase: gnd.
* beta-D-Glucose 6-phosphate <=> D-Glucono-1,5-lactone 6-phosphate. beta-D-Glucose 6-phosphate + NAD+ <=> D-Glucono-1,5-lactone 6-phosphate + NADH + H+ (R10907, EC 1.1.1.363). Catalysed by glucose-6-phosphate 1-dehydrogenase: zwf.
* alpha-D-Glucose 6-phosphate <=> beta-D-Fructose 6-phosphate (R02740, EC 5.3.1.9). Catalysed by glucose-6-phosphate isomerase: pgi.
* alpha-D-Glucose 6-phosphate <=> D-Fructose 6-phosphate (R13199, EC 5.3.1.9). Catalysed by glucose-6-phosphate isomerase: pgi.
* D-Glucose 1-phosphate <=> D-Glucose 6-phosphate (R08639, EC 5.4.2.2). Catalysed by phosphoglucomutase: pgm.
* D-Glucose 6-phosphate <=> D-Glucose. ATP + D-Glucose <=> ADP + D-Glucose 6-phosphate (R00299, EC 2.7.1.2). Catalysed by glucokinase: glk (P9215_06781).
* D-Glucose 6-phosphate <=> D-Fructose 6-phosphate (R00771, EC 5.3.1.9). Catalysed by glucose-6-phosphate isomerase: pgi.
* 1D-myo-Inositol 3-phosphate <=> myo-Inositol. 1D-myo-Inositol 3-phosphate + H2O <=> myo-Inositol + Orthophosphate (R01187, EC 3.1.3.25). Catalysed by myo-inositol-1(or 4)-monophosphatase: P9215_01121, suhB (P9215_09931).
* Starch <=> D-Glucose 1-phosphate. Starch + Orthophosphate <=> Amylose + D-Glucose 1-phosphate (R02111, EC 2.4.1.1). Catalysed by glycogen phosphorylase: glgP (P9215_18741); 4-alpha-glucanotransferase: malQ (P9215_12171).
* L-Homoserine <=> O-Succinyl-L-homoserine. Succinyl-CoA + L-Homoserine <=> CoA + O-Succinyl-L-homoserine (R01777, EC 2.3.1.46). Catalysed by homoserine O-succinyltransferase/O-acetyltransferase: metA (P9215_07261).
* O-Succinyl-L-homoserine <=> Succinate + L-Cystathionine. O-Succinyl-L-homoserine + L-Cysteine <=> L-Cystathionine + Succinate (R03260, EC 2.5.1.48). Catalysed by cystathionine gamma-synthase: P9215_04841, metB (P9215_04851).
* Succinate <=> Fumarate. Quinone + Succinate <=> Hydroquinone + Fumarate (R02164, EC 1.3.5.1). Catalysed by succinate dehydrogenase flavoprotein subunit: sdhA (P9215_12721).
* L-Threonine <=> 2-Oxobutanoate. L-Threonine <=> 2-Oxobutanoate + Ammonia (R00996, EC 4.3.1.19). Catalysed by threonine dehydratase: ilvA.
* (2'S)-Deoxymyxol 2'-alpha-L-fucoside <=> (3R,2'S)-Myxol 2'-alpha-L-fucoside (R07556, EC 1.14.13.-). Catalysed by beta-carotene hydroxylase: P9215_02581.
* Geranyl diphosphate <=> all-trans-Nonaprenyl diphosphate. Geranyl diphosphate + 7 Isopentenyl diphosphate <=> all-trans-Nonaprenyl diphosphate + 7 Diphosphate (R09250, EC 2.5.1.84). Catalysed by all-trans-nonaprenyl-diphosphate synthase: sds.
* Links Echinenone and 3'-Hydroxyechinenone. Echinenone + 2 Reduced ferredoxin + H+ + Oxygen <=> 3'-Hydroxyechinenone + 2 Oxidized ferredoxin + H2O (R07561, EC 1.14.13.-). Catalysed by beta-carotene hydroxylase: P9215_02581.
* Fe-coproporphyrin III <=> Coproporphyrin III. Fe-coproporphyrin III + 2 H+ <=> Coproporphyrin III + Fe2+ (R11329, EC 4.99.1.9). Catalysed by protoporphyrin/coproporphyrin ferrochelatase: hemH.
* Aminofructose 6-phosphate <=> Iminoerythrose 4-phosphate. Aminofructose 6-phosphate + D-Ribose 5-phosphate <=> Iminoerythrose 4-phosphate + Sedoheptulose 7-phosphate (R06590, EC 2.2.1.1). Catalysed by transketolase: tktA.
* AMP <=> ADP. ATP + AMP <=> 2 ADP (R00127, EC 2.7.4.3). Catalysed by adenylate kinase: adk (P9215_18101).
* IMP <=> 1-(5'-Phosphoribosyl)-5-formamido-4-imidazolecarboxamide. IMP + H2O <=> 1-(5'-Phosphoribosyl)-5-formamido-4-imidazolecarboxamide (R01127, EC 3.5.4.10). Catalysed by phosphoribosylaminoimidazolecarboxamide formyltransferase / IMP cyclohydrolase: purH (P9215_02901).
* IMP <=> Xanthosine 5'-phosphate. IMP + NAD+ + H2O <=> Xanthosine 5'-phosphate + NADH + H+ (R01130, EC 1.1.1.205). Catalysed by IMP dehydrogenase: guaB (P9215_11971).
* Xanthosine 5'-phosphate <=> Xanthosine. Xanthosine 5'-phosphate + H2O <=> Xanthosine + Orthophosphate (R02719, EC 3.1.3.5). Catalysed by 5'/3'-nucleotidase: surE (P9215_14961).
* L-Asparagine <=> L-Aspartate. L-Asparagine + H2O <=> L-Aspartate + Ammonia (R00485, EC 3.5.1.1). Catalysed by L-asparaginase: ansA (P9215_10821).
* Sulfate <=> Adenylyl sulfate. ATP + Sulfate <=> Diphosphate + Adenylyl sulfate (R00529, EC 2.7.7.4). Catalysed by sulfate adenylyltransferase: met3 (P9215_02491).
* L-Asparagine <=> L-Aspartate. ATP + L-Aspartate + L-Glutamine + H2O <=> AMP + Diphosphate + L-Asparagine + L-Glutamate (R00578, EC 6.3.5.4). Catalysed by asparagine synthase (glutamine-hydrolysing): P9215_14791, asnB (P9215_14831).
* 5-Phosphoribosylamine <=> 5-Phospho-alpha-D-ribose 1-diphosphate. 5-Phosphoribosylamine + Diphosphate + L-Glutamate <=> L-Glutamine + 5-Phospho-alpha-D-ribose 1-diphosphate + H2O (R01072, EC 2.4.2.14). Catalysed by amidophosphoribosyltransferase: purF (P9215_00031).
* L-Leucine <=> 4-Methyl-2-oxopentanoate. L-Leucine + 2-Oxoglutarate <=> 4-Methyl-2-oxopentanoate + L-Glutamate (R01090, EC 2.6.1.42). Catalysed by branched-chain amino acid aminotransferase: ilvE, P9215_19661.
* beta-D-Glucose <=> beta-D-Glucose 6-phosphate. ATP + beta-D-Glucose <=> ADP + beta-D-Glucose 6-phosphate (R01600, EC 2.7.1.2). Catalysed by glucokinase: glk.
* alpha-D-Glucose <=> alpha-D-Glucose 6-phosphate. ATP + alpha-D-Glucose <=> ADP + alpha-D-Glucose 6-phosphate (R01786, EC 2.7.1.2). Catalysed by glucokinase: glk.
* N-Acetylornithine <=> N-Acetyl-L-glutamate 5-semialdehyde. N-Acetylornithine + 2-Oxoglutarate <=> N-Acetyl-L-glutamate 5-semialdehyde + L-Glutamate (R02283, EC 2.6.1.11). Catalysed by acetylornithine/N-succinyldiaminopimelate aminotransferase: argD (P9215_15301).
* 5-Phosphoribosylamine <=> 5'-Phosphoribosylglycinamide. ATP + 5-Phosphoribosylamine + Glycine <=> ADP + Orthophosphate + 5'-Phosphoribosylglycinamide (R04144, EC 6.3.4.13). Catalysed by phosphoribosylamine---glycine ligase: purD (P9215_15691).
* 5'-Phosphoribosylglycinamide <=> 5'-Phosphoribosyl-N-formylglycinamide. 10-Formyltetrahydrofolate + 5'-Phosphoribosylglycinamide <=> Tetrahydrofolate + 5'-Phosphoribosyl-N-formylglycinamide (R04325, EC 2.1.2.2). Catalysed by phosphoribosylglycinamide formyltransferase 1: purN (P9215_10011).
* 5'-Phosphoribosyl-N-formylglycinamide <=> 2-(Formamido)-N1-(5'-phosphoribosyl)acetamidine. ATP + 5'-Phosphoribosyl-N-formylglycinamide + L-Glutamine + H2O <=> ADP + Orthophosphate + 2-(Formamido)-N1-(5'-phosphoribosyl)acetamidine + L-Glutamate (R04463, EC 6.3.5.3). Catalysed by phosphoribosylformylglycinamidine synthase subunit PurS: purS (P9215_08741); phosphoribosylformylglycinamidine synthase subunit PurQ / glutaminase: purL; phosphoribosylformylglycinamidine synthase subunit PurL: purL (P9215_00021).
* 2-(Formamido)-N1-(5'-phosphoribosyl)acetamidine <=> Aminoimidazole ribotide. ATP + 2-(Formamido)-N1-(5'-phosphoribosyl)acetamidine <=> ADP + Orthophosphate + Aminoimidazole ribotide (R04208, EC 6.3.3.1). Catalysed by phosphoribosylformylglycinamidine cyclo-ligase: purM (P9215_18621).
* Aminoimidazole ribotide <=> 5-Carboxyamino-1-(5-phospho-D-ribosyl)imidazole. ATP + Aminoimidazole ribotide + HCO3- <=> ADP + Orthophosphate + 5-Carboxyamino-1-(5-phospho-D-ribosyl)imidazole (R07404, EC 6.3.4.18). Catalysed by 5-(carboxyamino)imidazole ribonucleotide synthase: purK (P9215_07681).
* 5-Carboxyamino-1-(5-phospho-D-ribosyl)imidazole <=> 1-(5-Phospho-D-ribosyl)-5-amino-4-imidazolecarboxylate (R07405, EC 5.4.99.18). Catalysed by 5-(carboxyamino)imidazole ribonucleotide mutase: purE (P9215_01851).
* 1-(5-Phospho-D-ribosyl)-5-amino-4-imidazolecarboxylate <=> 1-(5'-Phosphoribosyl)-5-amino-4-(N-succinocarboxamide)-imidazole. ATP + 1-(5-Phospho-D-ribosyl)-5-amino-4-imidazolecarboxylate + L-Aspartate <=> ADP + Orthophosphate + 1-(5'-Phosphoribosyl)-5-amino-4-(N-succinocarboxamide)-imidazole (R04591, EC 6.3.2.6). Catalysed by phosphoribosylaminoimidazole-succinocarboxamide synthase: purC (P9215_15681).
* 1-(5'-Phosphoribosyl)-5-amino-4-(N-succinocarboxamide)-imidazole <=> 1-(5'-Phosphoribosyl)-5-amino-4-imidazolecarboxamide. 1-(5'-Phosphoribosyl)-5-amino-4-(N-succinocarboxamide)-imidazole <=> Fumarate + 1-(5'-Phosphoribosyl)-5-amino-4-imidazolecarboxamide (R04559, EC 4.3.2.2). Catalysed by adenylosuccinate lyase: purB (P9215_17331).
* 1-(5'-Phosphoribosyl)-5-amino-4-imidazolecarboxamide <=> 1-(5'-Phosphoribosyl)-5-formamido-4-imidazolecarboxamide. 10-Formyltetrahydrofolate + 1-(5'-Phosphoribosyl)-5-amino-4-imidazolecarboxamide <=> Tetrahydrofolate + 1-(5'-Phosphoribosyl)-5-formamido-4-imidazolecarboxamide (R04560, EC 2.1.2.3). Catalysed by phosphoribosylaminoimidazolecarboxamide formyltransferase / IMP cyclohydrolase: purH.
* 5'-Phosphoribosylglycinamide <=> 5'-Phosphoribosyl-N-formylglycinamide. Formate + ATP + 5'-Phosphoribosylglycinamide <=> ADP + Orthophosphate + 5'-Phosphoribosyl-N-formylglycinamide (R06974, EC 6.3.1.21). Catalysed by phosphoribosylglycinamide formyltransferase 2: purT (P9215_11221).
* Chlorophyllide <=> Protochlorophyllide. Chlorophyllide + NADP+ <=> Protochlorophyllide + NADPH + H+ (R03845, EC 1.3.1.33). Catalysed by protochlorophyllide reductase: P9215_06231, P9215_07171, P9215_15921.
* Chlorophyllide <=> Protochlorophyllide. Chlorophyllide + Oxidized ferredoxin + 2 ADP + 2 Orthophosphate <=> Protochlorophyllide + Reduced ferredoxin + 2 ATP + 2 H2O (R06282, EC 1.3.7.7). Catalysed by light-independent protochlorophyllide reductase subunit L: chlL (P9215_06241); light-independent protochlorophyllide reductase subunit N: chlN (P9215_06261); light-independent protochlorophyllide reductase subunit B: chlB (P9215_06251).
* Chlorophyllide <=> Chlorophyll a. Chlorophyllide + Phytyl diphosphate <=> Chlorophyll a + Diphosphate (R06284, EC 2.5.1.62). Catalysed by chlorophyll/bacteriochlorophyll a synthase: chlG (P9215_05071).
* Chlorophyllide b <=> Chlorophyll b. Chlorophyllide b + Phytyl diphosphate <=> Chlorophyll b + Diphosphate (R09067, EC 2.5.1.62). Catalysed by chlorophyll/bacteriochlorophyll a synthase: chlG.
* Bacteriochlorophyllide a <=> Geranylgeranyl bacteriochlorophyllide a. Geranylgeranyl diphosphate + Bacteriochlorophyllide a <=> Geranylgeranyl bacteriochlorophyllide a + Diphosphate (R11514, EC 2.5.1.133). Catalysed by chlorophyll/bacteriochlorophyll a synthase: chlG.
* Divinyl chlorophyllide a <=> Divinylprotochlorophyllide. Divinyl chlorophyllide a + NADP+ <=> Divinylprotochlorophyllide + NADPH + H+ (R06286, EC 1.3.1.33). Catalysed by protochlorophyllide reductase: P9215_06231, P9215_07171, P9215_15921.
* Bacteriochlorophyll a <=> Geranylgeranyl bacteriochlorophyllide a. Bacteriochlorophyll a + 3 NADP+ <=> Geranylgeranyl bacteriochlorophyllide a + 3 NADPH + 3 H+ (R11226, EC 1.3.1.111). Catalysed by geranylgeranyl diphosphate/geranylgeranyl-bacteriochlorophyllide a reductase: chlP.
* UDP-glucose <=> D-Glucose 1-phosphate. UTP + D-Glucose 1-phosphate <=> Diphosphate + UDP-glucose (R00289, EC 2.7.7.9). Catalysed by UTP---glucose-1-phosphate uridylyltransferase: gcd1 (P9215_01691).
* D-Fructose <=> D-Fructose 6-phosphate. ATP + D-Fructose <=> ADP + D-Fructose 6-phosphate (R00760, EC 2.7.1.4). Catalysed by fructokinase: rbsK (P9215_19011).
* UDP-glucose <=> Sucrose 6'-phosphate. UDP-glucose + D-Fructose 6-phosphate <=> UDP + Sucrose 6'-phosphate (R00766, EC 2.4.1.14). Catalysed by sucrose-phosphate synthase: P9215_19831.
* Links UDP-glucose and UDP-6-sulfoquinovose. UDP-glucose + Sulfite <=> UDP-6-sulfoquinovose + H2O (R05775, EC 3.13.1.1). Catalysed by UDP-sulfoquinovose synthase: sqdB (P9215_19381).
* Prephytoene diphosphate <=> all-trans-Phytoene + Diphosphate (R07270, EC 2.5.1.32). Catalysed by 15-cis-phytoene synthase: crtB.
* Enzyme N6-(dihydrolipoyl)lysine + NAD+ <=> Enzyme N6-(lipoyl)lysine + NADH + H+ (R07618, EC 1.8.1.4). Catalysed by dihydrolipoyl dehydrogenase: lpd.

[Other genes on the map]
* plsX (P9215_01521): fatty acid/phospholipid synthesis protein PlsX [K03621; EC 2.3.1.274]

[Modules complete in this genome]
* Lysine biosynthesis, DAP aminotransferase pathway, aspartate => lysine (M00527)
* Valine/isoleucine biosynthesis, pyruvate => valine / 2-oxobutanoate => isoleucine (M00019)
* Cysteine biosynthesis, serine => cysteine (M00021)
* Threonine biosynthesis, aspartate => homoserine => threonine (M00018)
* Heme biosynthesis, plants and bacteria, glutamate => heme (M00121)
* Lycopene biosynthesis, geranylgeranyl-PP => lycopene (M00097)
* Leucine biosynthesis, 2-oxoisovalerate => 2-oxoisocaproate (M00432)
* dTDP-L-Rha biosynthesis, Glc-1P => dTDP-L-Rha (M00793)
* Zeaxanthin biosynthesis, lycopene => beta-carotene => zeaxanthin (M01045)
